28037.232 (emmamglass/Bacterial_Pathogens_GENRE_Database): Valine, leucine and isoleucine degradation
Organism: Streptococcus mitis
12 reactions and 3 genes.
The model file names no subsystems; reactions are grouped by the subsystem or pathway that their identifiers have in BiGG, VMH, KEGG or MetaCyc, so a group may be only a fragment of its pathway.
Gene identifiers with a prefix, such as std:SPPN_04345, appear to be sequence matches in KEGG and can belong to other species.

1. Valine Transaminase (rxn38055_c), EC 2.6.1.42, 2.6.1.6
   2-Oxoglutarate + L-Valine <-> L-Glutamate + 3-Methyl-2-oxobutanoate  (cytosol)
   Genes: std:SPPN_04345

2. Isoleucine Transaminase (rxn38053_c), EC 2.6.1.42
   2-Oxoglutarate + L-Isoleucine <-> L-Glutamate + 3MOP  (cytosol)
   Genes: std:SPPN_04345

3. BRANCHED-CHAINAMINOTRANSFERLEU-RXN (rxn38054_c), EC 2.6.1.42, 2.6.1.6, 2.6.1.67
   L-Leucine + 2-Oxoglutarate <-> L-Glutamate + 4MOP  (cytosol)
   Genes: std:SPPN_04345

4. 3-methyl-2-oxobutanoate dehydrogenase, 4-Methyl-2-oxopentanoate transforming (rxn35554_c), EC 1.2.4.4
   4MOP + TPP + H+ <-> 3-Methyl-1-hydroxybutyl-TPP + CO2  (cytosol)
   Genes: sta:STHERM_c19760

5. rxn07433 (rxn07433_c), EC 1.2.4.4
   Lipoamide + 3-Methyl-1-hydroxybutyl-TPP <-> S-(3-Methylbutanoyl)-dihydrolipoamide-E + TPP + H+  (cytosol)
   Genes: sta:STHERM_c19760

6. rxn07435 (rxn07435_c), EC 1.2.4.4
   2-Methyl-1-hydroxybutyl-TPP + Lipoamide <-> S-(2-Methylbutanoyl)-dihydrolipoamide-E + TPP + H+  (cytosol)
   Genes: sta:STHERM_c19760

7. 3-methyl-2-oxobutanoate dehydrogenase, 3-Methyl-2-oxopentanoate transforming (rxn35553_c), EC 1.2.4.4
   3MOP + TPP + H+ <-> CO2 + 2-Methyl-1-hydroxybutyl-TPP  (cytosol)
   Genes: sta:STHERM_c19760

8. 3-methyl-2-oxobutanoate dehydrogenase, 2-Methyl-1-hydroxypropyl-ThPP transforming (rxn35551_c), EC 1.2.4.4
   2-Methyl-1-hydroxypropyl-TPP + Lipoamide <-> TPP + S-(2-Methylpropionyl)-dihydrolipoamide  (cytosol)
   Genes: sta:STHERM_c19760

9. 3-methyl-2-oxobutanoate dehydrogenase (rxn35549_c), EC 1.2.4.4
   TPP + H+ + 3-Methyl-2-oxobutanoate <-> CO2 + 2-Methyl-1-hydroxypropyl-TPP  (cytosol)
   Genes: sta:STHERM_c19760

10. (S)-3-Hydroxyisobutyryl-CoA hydro-lyase (rxn02949_c), EC 4.2.1.17
   Methacrylyl-CoA + H2O <-> (S)-3-Hydroxyisobutyryl-CoA  (cytosol)
   Genes: dex:HWD60_13890

11. Enoyl-Coa Hydratase, 3-Hydroxyisovaleryl-Coa Forming (rxn35541_c), EC 4.2.1.17
   Dimethylacryloyl-CoA + H2O <-> 3-Hydroxyisovaleryl-CoA  (cytosol)
   Genes: dex:HWD60_13890

12. Unsaturated Acyl-Coa Hydratase (rxn37861_c), EC 4.2.1.17
   2-methyl-3-hydroxy-butyryl-CoA <-> Tiglyl-CoA + H2O  (cytosol)
   Genes: dex:HWD60_13890